Path2Models BMID000000141394: Ethylbenzene degradation
Organism: Yersinia pestis CO92
2 reactions and 3 genes.
The model assigns no subsystems; reactions are grouped by the KEGG pathway of their KEGG reaction, so a group may be only a fragment of its pathway. Arrows are two-way because the pipeline did not curate directions.

1. R05506 (MNXR59866_i), EC 2.3.1.-, 2.3.1.16
   CoA + 3-oxo-3-phenylpropionyl-CoA <-> acetyl-CoA(4-) + benzoyl-CoA  (intracellular)
   Genes: fadI or fadA

2. R05440 (MNXR16109_i), EC 1.14.12.-
   H(+) + NADH(2-) + ethylbenzene + dioxygen <-> cis-1,2-dihydro-3-ethylcatechol + NAD(+)  (intracellular)
   Genes: YPO_RS05585

Genes: fadI, fadA, YPO_RS05585